One subsystem of Klebsiella_variicola_Metacyc (JunGeng/Microbiota-D3), a genome-scale metabolic model of Klebsiella variicola: 4 reactions and 3 genes.

- 2,5-didehydro-D-gluconate + NADPH + H+ → 2-keto-L-gulonate + NADP+ in the system. 2,5-didehydrogluconate reductase (2-keto-L-gulonate forming);2,5-diketo-D-gluconate reductase (EC 1.1.1.346), encoded by WP_008806502.1 or WP_023339613.1. PMID 3597405, 10427017, 9618487.
- 2-keto-L-gulonate + NADPH + H+ → L-idonate + NADP+ in the system. 2-keto-L-gulonate reductase, encoded by WP_012540338.1. PMID 10427017.
- 2-keto-D-gluconate + NADPH + H+ → D-gluconate + NADP+ in the system. 2-keto-D-gluconate reductase (EC 1.1.1.215), encoded by WP_012540338.1.
- 2,5-didehydro-D-gluconate + NADPH + H+ → 5-dehydro-D-gluconate + NADP+ in the system. 2,5-diketo-D-gluconate reductase, encoded by WP_012540338.1.

Subsystem: ketogluconate metabolism